One subsystem of Published model iAbaylyiV4, a genome-scale metabolic model of Acinetobacter baylyi ADP1: 1 reaction and 1 gene.
The model file names no subsystems; reactions are grouped by the subsystem or pathway that their identifiers have in BiGG, VMH, KEGG or MetaCyc, so a group may be only a fragment of its pathway.

reaction | equation | compartment | EC | gene rule | PMID
glucarate dehydratase | d-glucarate -> 5-keto-4-deoxy-d-glucarate + h2o | cytosol | - | gudD [ACIAD0128] | -

Subsystem: D-glucarate degradation I